# Cardiolipin Biosynthesis CL(i-13:0/i-18:0/i-21:0/i-20:0) (SMP0059138, PW060077)

Organism: Homo sapiens
Category: Disease

## Description
Cardiolipin (CL) is an important component of the inner mitochondrial membrane where it constitutes about 20% of the total lipid composition. It is essential for the optimal function of numerous enzymes that are involved in mitochondrial energy metabolism. (Wikipedia) Cardiolipin biosynthesis occurs mainly in the mitochondria, but there also exists an alternative synthesis route for CDP-diacylglycerol that takes place in the endoplasmic reticulum. This second route may supplement this pathway. All membrane-localized enzymes are coloured dark green in the image. First, dihydroxyacetone phosphate (or glycerone phosphate) from glycolysis is used by the cytosolic enzyme glycerol-3-phosphate dehydrogenase [NAD(+)] to synthesize sn-glycerol 3-phosphate. Second, the mitochondrial outer membrane enzyme glycerol-3-phosphate acyltransferase esterifies an acyl-group to the sn-1 position of sn-glycerol 3-phosphate to form 1-acyl-sn-glycerol 3-phosphate (lysophosphatidic acid or LPA). Third, the enzyme 1-acyl-sn-glycerol-3-phosphate acyltransferase converts LPA into phosphatidic acid (PA or 1,2-diacyl-sn-glycerol 3-phosphate) by esterifying an acyl-group to the sn-2 position of the glycerol backbone. PA is then transferred to the inner mitochondrial membrane to continue cardiolipin synthesis. Fourth, magnesium-dependent phosphatidate cytidylyltransferase catalyzes the conversion of PA into CDP-diacylglycerol. Fifth, CDP-diacylglycerol--glycerol-3-phosphate 3-phosphatidyltransferase synthesizes phosphatidylglycerophosphate (PGP). Sixth, phosphatidylglycerophosphatase and protein-tyrosine phosphatase dephosphorylates PGP to form phosphatidylglycerol (PG). Last, cardiolipin synthase catalyzes the synthesis of cardiolipin by transferring a phosphatidyl group from a second CDP-diacylglycerol to PG. It requires a divalent metal cation cofactor. Newly synthesized cardiolipins undergo remodeling, a process carried out by the enzyme tafazzin. A mutated tafazzin gene disrupts this post-synthetic remodeling and causes Barth syndrome (BTHS), an X-linked human disease (PMID: 16973164). BTHS patients seem to lack acyl specificity and consequently, many potential cardiolipin species can exist (PMID: 16226238).

## Reactions
1. NADH + Dihydroxyacetone phosphate + Hydrogen Ion => NAD + Glycerol 3-phosphate; catalysed by Glycerol-3-phosphate dehydrogenase [NAD(+)], cytoplasmic (GPD1)
2. Isotridecanoyl-CoA + Glycerol 3-phosphate => Coenzyme A + LPA(i-13:0/0:0); catalysed by Glycerol-3-phosphate acyltransferase 1, mitochondrial (GPAM)
3. LPA(i-13:0/0:0) + Isooctadecanoyl-CoA => Coenzyme A + PA(i-13:0/i-18:0); catalysed by 1-acyl-sn-glycerol-3-phosphate acyltransferase epsilon (AGPAT5)
4. Cytidine triphosphate + PA(i-13:0/i-18:0) => CDP-DG(i-13:0/i-18:0) + Pyrophosphate; catalysed by Phosphatidate cytidylyltransferase 2 (CDS2); EC 2.7.7.41
5. CDP-DG(i-13:0/i-18:0) + Glycerol 3-phosphate => Cytidine monophosphate + PGP(i-13:0/i-18:0); catalysed by CDP-diacylglycerol--glycerol-3-phosphate 3-phosphatidyltransferase, mitochondrial (PGS1); EC 2.7.8.5
6. PGP(i-13:0/i-18:0) + Water => PG(i-13:0/i-18:0) + Phosphate; catalysed by Phosphatidylglycerophosphatase and protein-tyrosine phosphatase 1 (PTPMT1)
7. CDP-DG(i-21:0/i-20:0) + PG(i-13:0/i-18:0) => Cytidine monophosphate + CL(i-13:0/i-18:0/i-21:0/i-20:0); catalysed by Cardiolipin synthase (CRLS1)

## Linked pathways
Glycolysis via Dihydroxyacetone phosphate

## Proteins
Phosphatidate cytidylyltransferase 2 (CDS2, O95674); Cardiolipin synthase (CRLS1, Q9UJA2); CDP-diacylglycerol--glycerol-3-phosphate 3-phosphatidyltransferase, mitochondrial (PGS1, Q32NB8); Glycerol-3-phosphate acyltransferase 1, mitochondrial (GPAM, Q9HCL2); Glycerol-3-phosphate dehydrogenase [NAD(+)], cytoplasmic (GPD1, P21695); Phosphatidylglycerophosphatase and protein-tyrosine phosphatase 1 (PTPMT1, Q8WUK0); 1-acyl-sn-glycerol-3-phosphate acyltransferase epsilon (AGPAT5, Q9NUQ2)

## Metabolites
CDP-DG(i-13:0/i-18:0); CDP-DG(i-21:0/i-20:0); CL(i-13:0/i-18:0/i-21:0/i-20:0); Coenzyme A; Cytidine monophosphate; Cytidine triphosphate; Dihydroxyacetone phosphate; Glycerol 3-phosphate; Hydrogen Ion; Isooctadecanoyl-CoA; Isotridecanoyl-CoA; LPA(i-13:0/0:0); NAD; NADH; PA(i-13:0/i-18:0); PG(i-13:0/i-18:0); PGP(i-13:0/i-18:0); Phosphate; Pyrophosphate; Water

## References
PMID 16678169, PMID 21173190, PMID 22409430, PMID 18238778, PMID 16460752, PMID 24549054, PMID 7772607, PMID 14702039, PMID 17974005